AGORA2 Escherichia coli TA280: Tryptophan metabolism
Organism: Escherichia coli TA280
11 reactions and 13 genes.

1. Acetyl Coenzyme A C-Acetyltransferase, EC 2.3.1.9
   2 Acetyl-CoA <-> Acetoacetyl-CoA + CoA  (cytosol)
   Genes: (ECNG_RS15605 or ECNG_RS24540 or ECNG_RS15020) or (ECNG_RS24540 or ECNG_RS15605 or ECNG_RS18590 or ECNG_RS15020)

2. anthranilate synthase, EC 4.1.3.27
   chorismate + L-glutamine -> anthranilate + L-glutamate + H+ + Pyruvate  (cytosol)
   Genes: 656444.3.1983_2_5.peg or 656444.3.1984_1.peg

3. anthranilate phosphoribosyltransferase, EC 2.4.2.18
   anthranilate + 5-Phospho-alpha-D-ribose 1-diphosphate -> Diphosphate + N-(5-Phospho-D-ribosyl)anthranilate  (cytosol)
   Genes: 656444.3.1983_2_5.peg

4. phosphoribosylanthranilate isomerase, EC 5.3.1.24
   N-(5-Phospho-D-ribosyl)anthranilate <-> 1-(2-Carboxyphenylamino)-1-deoxy-D-ribulose 5-phosphate  (cytosol)
   Genes: 656444.3.1982_9_6.peg

5. indole-3-glycerol-phosphate synthase, EC 4.1.1.48
   1-(2-Carboxyphenylamino)-1-deoxy-D-ribulose 5-phosphate + H+ -> C-(3-Indolyl)-glycerol 3-phosphate + CO2 + H2O  (cytosol)
   Genes: 656444.3.1982_9_6.peg

6. tryptophan synthase (indoleglycerol phosphate), EC 4.2.1.20
   C-(3-Indolyl)-glycerol 3-phosphate + L-serine -> Glyceraldehyde 3-phosphate + H2O + L-tryptophan  (cytosol)
   Genes: 656444.3.1980_10.peg or 656444.3.1981_11.peg

7. (1S,2R)-1-C-(indol-3-yl)glycerol 3-phosphate, EC 4.2.1.20
   C-(3-Indolyl)-glycerol 3-phosphate <-> Glyceraldehyde 3-phosphate + Indole  (cytosol)
   Genes: ECNG_RS09065 and ECNG_RS09060

8. tryptophan synthase (indole), EC 4.2.1.122, 4.2.1.20
   Indole + L-serine -> H2O + L-tryptophan  (cytosol)
   Genes: ECNG_RS09065 and ECNG_RS09060

9. Tryptophan 2-monooxygenase, EC 1.13.12.3
   O2 + L-tryptophan -> CO2 + H2O + Indole-3-acetamide  (cytosol)

10. Tryptophanase (L-tryptophan) irreversible
   H2O + L-tryptophan -> Indole + Ammonium + Pyruvate  (cytosol)

11. anthranilate synthase 2, EC 4.1.3.27
   chorismate + Ammonium -> anthranilate + H2O + H+ + Pyruvate  (cytosol)
   Genes: ECNG_RS09080 and ECNG_RS09075

Genes: ECNG_RS15605, ECNG_RS24540, ECNG_RS15020, ECNG_RS18590, 656444.3.1983_2_5.peg, 656444.3.1984_1.peg, ECNG_RS09080, ECNG_RS09075, 656444.3.1982_9_6.peg, 656444.3.1980_10.peg, 656444.3.1981_11.peg, ECNG_RS09065, ECNG_RS09060